starch biosynthesis in an organism or community that the file does not name
Subsystem of MAG4 (Sahak212/metabolic_models), a genome-scale metabolic model of an organism or community that the file does not name. It holds 8 reactions and 4 genes.

1. D-glucose-6-phosphate aldose-ketose-isomerase, EC 5.3.1.9
   D-glucose-6-phosphate <=> D-fructose-6-phosphate  (cytosol)
   Genes: contig_4_1361796_1360795

2. beta-D-Glucose 6-phosphate ketol-isomerase, EC 5.3.1.9
   beta-D-Glucose 6-phosphate <=> D-fructose-6-phosphate  (cytosol)
   Genes: contig_4_1361796_1360795

3. D-Ribose 1,5-phosphomutase, EC 5.4.2.7, 2.7.5.6
   Ribose 1-phosphate <=> ribose-5-phosphate  (cytosol)
   Genes: contig_2_508019_509182

4. alpha-D-Glucose 6-phosphate ketol-isomerase, EC 5.3.1.9
   D-glucose-6-phosphate <=> beta-D-Glucose 6-phosphate  (cytosol)
   Genes: contig_4_1361796_1360795

5. 1,4-alpha-glucan branching enzyme (glycogen -> bglycogen), EC 2.4.1.18
   branching glycogen => Glycogen  (cytosol)
   Genes: contig_3_128402_126846 or contig_4_1046323_1047882

6. 1,4-alpha-glucan branching enzyme, EC 2.4.1.18
   Amylose <=> Glycogen  (cytosol)
   Genes: contig_3_128402_126846 or contig_4_1046323_1047882

7. D-Ribose 1,5-phosphomutase, EC 5.4.2.7, 2.7.5.6
   Ribose 1-phosphate <=> alpha-D-Ribose 5-phosphate  (cytosol)
   Genes: contig_2_508019_509182

8. alpha-D-Glucose 6-phosphate ketol-isomerase, EC 5.3.1.9
   6-O-phosphonato-alpha-D-glucopyranose <=> 6-O-phosphonato-beta-D-fructofuranose  (cytosol)
   Genes: contig_4_1361796_1360795